One subsystem of 1899017.0 (lanl/friendlyNets), a genome-scale metabolic model of Candidatus Melainabacteria bacterium MEL.A1: 9 reactions and 6 genes.
The model file names no subsystems; reactions are grouped by the subsystem or pathway that their identifiers have in BiGG, VMH, KEGG or MetaCyc, so a group may be only a fragment of its pathway.

1. L-Aspartic acid:oxygen oxidoreductase (deaminating), EC 1.4.3.16, 1.4.3.2
   O2 + H2O + L-Aspartate → NH3 + H2O2 + Oxaloacetate  (cytosol)
   Genes: AOR39200.1

2. L-Aspartate:2-oxoglutarate aminotransferase, EC 2.6.1.1
   2-Oxoglutarate + L-Aspartate ⇌ L-Glutamate + Oxaloacetate  (cytosol)
   Genes: AOR38849.1

3. L-glutamine:D-fructose-6-phosphate isomerase (deaminating), EC 2.6.1.16
   L-Glutamine + D-fructose-6-phosphate ⇌ D-Glucosamine phosphate + L-Glutamate  (cytosol)
   Genes: AOR37927.1

4. L-Glutamate:ammonia ligase (ADP-forming), EC 6.3.1.2
   ATP + NH3 + L-Glutamate → ADP + Phosphate + L-Glutamine + H+  (cytosol)
   Genes: AOR39388.1

5. L-Glutamine amidohydrolase, EC 3.5.1.2, 3.5.1.38, 6.3.5.4
   H2O + L-Glutamine → NH3 + L-Glutamate  (cytosol)
   Genes: AOR39235.1

6. L-glutamine:D-fructose-6-phosphate isomerase (deaminating), EC 2.6.1.16
   L-Glutamine + 6-O-phosphonato-beta-D-fructofuranose → L-Glutamate + D-Glucosamine phosphate  (cytosol)

7. Carbon-dioxide:ammonia ligase (ADP-forming,carbamate-phosphorylating), EC 6.3.4.16, 6.3.4.16-
   H2O + 2 ATP + CO2 + NH3 → Carbamoylphosphate + 2 ADP + Phosphate + 3 H+  (cytosol)
   Genes: AOR38137.1

8. L-Aspartate:ammonia ligase (AMP-forming), EC 6.3.1.1, 6.3.5.4
   ATP + NH3 + L-Aspartate → PPi + AMP + 2 H+ + L-Asparagine  (cytosol)

9. L-Alanine:glyoxylate aminotransferase, EC 2.6.1.44
   L-Alanine + Glyoxalate → Pyruvate + Glycine  (cytosol)

Genes: AOR39200.1, AOR37927.1, AOR39388.1, AOR38137.1, AOR39235.1, AOR38849.1

Subsystem: Alanine, aspartate and glutamate metabolism